A KEGG organism pathway
Organism: Dipodomys spectabilis (banner-tailed kangaroo rat) (Eukaryotes > Animals > Mammals > Rodents) (part 10 of 15)
Genes are placed on KEGG's reference pathway by orthology. The organism may not use every step.

## Further reactions
- Chitin <=> N-Acetyl-D-glucosamine. Chitin + H2O <=> N-Acetyl-D-glucosamine + Chitin (R01206, EC 3.2.1.14). Catalysed by chitinase: Chia (122107458), Chit1 (122109625).
- N-Acetyl-D-glucosamine <=> N-Acetyl-D-mannosamine (R01207, EC 5.1.3.8). Catalysed by N-acylglucosamine 2-epimerase: Renbp (122097020).
- Chitin <=> Chitobiose. Chitin + H2O <=> Chitobiose + Chitin (R02334, EC 3.2.1.14). Catalysed by chitinase: Chia, Chit1.
- Chitobiose <=> N-Acetyl-D-glucosamine. Chitobiose + H2O <=> 2 N-Acetyl-D-glucosamine (R00022, EC 3.2.1.52). Catalysed by hexosaminidase: Hexb, Hexa.
- Uroporphyrinogen I <=> Coproporphyrinogen I. Uroporphyrinogen I <=> Coproporphyrinogen I + 4 CO2 (R04972, EC 4.1.1.37). Catalysed by uroporphyrinogen decarboxylase: Urod.
- Heme <=> Biliverdin. Heme + 3 [Reduced NADPH---hemoprotein reductase] + 3 Oxygen <=> Biliverdin + CO + Fe2+ + 3 [Oxidized NADPH---hemoprotein reductase] + 3 H2O (R00311, EC 1.14.14.18). Catalysed by heme oxygenase 1: Hmox1 (122119246); heme oxygenase 2: Hmox2 (122123859).
- Heme <=> Cytochrome c. Cytochrome c <=> Apocytochrome c + Heme (R02480, EC 4.4.1.17). Catalysed by cytochrome c heme-lyase: 122104413, 122108510.
- Heme <=> Heme O. Heme + H2O + trans,trans-Farnesyl diphosphate <=> Heme O + Diphosphate (R07411, EC 2.5.1.141). Catalysed by heme o synthase: 122119496.
- Heme O <=> Heme A. Heme O + H2O + 2 Acceptor <=> Heme A + 2 Reduced acceptor (R07412, EC 1.17.99.9). Catalysed by heme a synthase: Cox15 (122115946).
- L-Proline <=> Hydroxyproline. L-Proline + 2-Oxoglutarate + Oxygen <=> Hydroxyproline + Succinate + CO2 (R01252, EC 1.14.11.2). Catalysed by prolyl 4-hydroxylase: P4ha2 (122115471), P4ha3 (122115992), P4ha1 (122116486).
- Hydroxyproline <=> L-1-Pyrroline-3-hydroxy-5-carboxylate. Hydroxyproline + NAD+ <=> L-1-Pyrroline-3-hydroxy-5-carboxylate + NADH + H+ (R03291, EC 1.5.1.2). Catalysed by pyrroline-5-carboxylate reductase: Pycr3, Pycr1, Pycr2.
- Hydroxyproline <=> L-1-Pyrroline-3-hydroxy-5-carboxylate. Hydroxyproline + NADP+ <=> L-1-Pyrroline-3-hydroxy-5-carboxylate + NADPH + H+ (R03293, EC 1.5.1.2). Catalysed by pyrroline-5-carboxylate reductase: Pycr3, Pycr1, Pycr2.
- Hydroxyproline <=> L-1-Pyrroline-3-hydroxy-5-carboxylate. Hydroxyproline + Quinone <=> L-1-Pyrroline-3-hydroxy-5-carboxylate + Hydroquinone (R03295, EC 1.5.5.3). Catalysed by hydroxyproline dehydrogenase: Prodh2 (122097495).
- alpha-D-Ribose 1-phosphate <=> D-Ribose 5-phosphate (R01057, EC 5.4.2.2, 5.4.2.7). Catalysed by phosphoglucomutase: Pgm1; phosphoglucomutase / phosphopentomutase: Pgm2.
- UMP <=> UTP. UTP + H2O <=> UMP + Diphosphate (R00662, EC 3.6.1.9). Catalysed by ectonucleotide pyrophosphatase/phosphodiesterase family member 1/3: Enpp1, Enpp3.
- UMP <=> Uridine. UMP + H2O <=> Uridine + Orthophosphate (R00963, EC 3.1.3.5). Catalysed by 5'-nucleotidase: Nt5dc4, Nt5m, Nt5c1b, Nt5c1a, Nt5c2, 122117370, Nt5c; 5'-nucleotidase: Nt5e.
- UMP <=> Uridine. UTP + Uridine <=> UDP + UMP (R00967). Catalysed by uridine kinase: Uckl1, Uck2, Uck1.
- UMP <=> Uridine. GTP + Uridine <=> GDP + UMP (R00968, EC 2.7.1.48). Catalysed by uridine kinase: Uckl1, Uck2, Uck1.
- UMP <=> Uridine. ITP + Uridine <=> IDP + UMP (R00970). Catalysed by uridine kinase: Uckl1, Uck2, Uck1.
- UMP <=> Uridine. dGTP + Uridine <=> dGDP + UMP (R01880). Catalysed by uridine kinase: Uckl1, Uck2, Uck1.
- UMP <=> Uridine. dTTP + Uridine <=> dTDP + UMP (R02097). Catalysed by uridine kinase: Uckl1, Uck2, Uck1.
- UMP <=> Uridine. dCTP + Uridine <=> dCDP + UMP (R02327). Catalysed by uridine kinase: Uckl1, Uck2, Uck1.
- UMP <=> Uridine. dUTP + Uridine <=> dUDP + UMP (R02332). Catalysed by uridine kinase: Uckl1, Uck2, Uck1.
- Riboflavin <=> FMN. FMN + H2O <=> Riboflavin + Orthophosphate (R00548, EC 3.1.3.2). Catalysed by tartrate-resistant acid phosphatase type 5: Acp5 (122119775); low molecular weight phosphotyrosine protein phosphatase: Acp1, 122110799, 122111786; lysosomal acid phosphatase: Acp2 (122104990).
- FAD <=> FMN. FAD + H2O <=> AMP + FMN (R00160, EC 3.6.1.9). Catalysed by ectonucleotide pyrophosphatase/phosphodiesterase family member 1/3: Enpp1, Enpp3.
- Thiamin diphosphate <=> Thiamin monophosphate. Thiamin diphosphate + H2O <=> Thiamin monophosphate + Orthophosphate (R00615, EC 3.6.1.15). Catalysed by nucleoside-triphosphatase: Ntpcr.
- Thiamin diphosphate <=> Thiamin triphosphate. Thiamin triphosphate + H2O <=> Thiamin diphosphate + Orthophosphate (R00618, EC 3.6.1.28). Catalysed by thiamine-triphosphatase: Thtpa (122113405).
- Thiamin diphosphate <=> Thiamin triphosphate. Thiamin diphosphate + ADP <=> Thiamin triphosphate + AMP (R11319, EC 2.7.4.3). Catalysed by adenylate kinase: Ak2, Ak1, Ak8, Ak4, Ak5, Ak7, 122122708.
- 1-Phosphatidyl-D-myo-inositol <=> Inositol 1-phosphate. 1-Phosphatidyl-D-myo-inositol + H2O <=> Inositol 1-phosphate + 1,2-Diacyl-sn-glycerol (R03332, EC 3.1.4.11). Catalysed by phosphatidylinositol phospholipase C, gamma-1: Plcg1; phosphatidylinositol phospholipase C, delta: Plcd1, Plcd3, Plcd4; phosphatidylinositol phospholipase C, beta: Plcb3, Plcb2, Plcb1, Plcb4; phosphatidylinositol phospholipase C, epsilon: Plce1; phosphatidylinositol phospholipase C, zeta: 122101855, Plcz1; phosphatidylinositol phospholipase C, eta: Plch1, Plch2.
- Inositol 1-phosphate <=> myo-Inositol. Inositol 1-phosphate + H2O <=> myo-Inositol + Orthophosphate (R01185, EC 3.1.3.25). Catalysed by myo-inositol-1(or 4)-monophosphatase: Impa1, Impa2.
- myo-Inositol + CDP-diacylglycerol <=> 1-Phosphatidyl-D-myo-inositol. CDP-diacylglycerol + myo-Inositol <=> CMP + 1-Phosphatidyl-D-myo-inositol (R01802, EC 2.7.8.11). Catalysed by CDP-diacylglycerol--inositol 3-phosphatidyltransferase: Cdipt (122096271).
- 1-Phosphatidyl-D-myo-inositol <=> 1-Phosphatidyl-1D-myo-inositol 3-phosphate. ATP + 1-Phosphatidyl-D-myo-inositol <=> ADP + 1-Phosphatidyl-1D-myo-inositol 3-phosphate (R03362, EC 2.7.1.137, 2.7.1.154). Catalysed by phosphatidylinositol 3-kinase: Pik3c3 (122104335); phosphatidylinositol-4-phosphate 3-kinase: 122097749, Pik3c2b (122109379), Pik3c2a (122117608).
- 1-Phosphatidyl-D-myo-inositol <=> 1-Phosphatidyl-1D-myo-inositol 3-phosphate. 1-Phosphatidyl-1D-myo-inositol 3-phosphate + H2O <=> 1-Phosphatidyl-D-myo-inositol + Orthophosphate (R03363, EC 3.1.3.64, 3.1.3.67). Catalysed by myotubularin: Mtm1 (122108465); phosphatidylinositol-3,4,5-trisphosphate 3-phosphatase and dual-specificity protein phosphatase PTEN: Pten (122115868).
- 1-Phosphatidyl-D-myo-inositol <=> 1-Phosphatidyl-1D-myo-inositol 4-phosphate. 1-Phosphatidyl-1D-myo-inositol 4-phosphate + H2O <=> 1-Phosphatidyl-D-myo-inositol + Orthophosphate (R11680, EC 3.1.3.-). Catalysed by phosphatidylinositol 4-phosphatase: Sacm1l (122095637); phosphatidylinositol 4-phosphatase: Inpp5f (122126858).
- 1-Phosphatidyl-1D-myo-inositol 4-phosphate <=> 1-Phosphatidyl-D-myo-inositol 4,5-bisphosphate. 1-Phosphatidyl-D-myo-inositol 4,5-bisphosphate + H2O <=> 1-Phosphatidyl-1D-myo-inositol 4-phosphate + Orthophosphate (R04404, EC 3.1.3.36). Catalysed by inositol polyphosphate 5-phosphatase INPP5B/F: Inpp5b (122104182), Ocrl (122109957); inositol polyphosphate 5-phosphatase INPP5E: Inpp5e (122108889); synaptojanin: Synj1 (122114199), Synj2 (122127544).
- 1-Phosphatidyl-1D-myo-inositol 4-phosphate <=> 1-Phosphatidyl-1D-myo-inositol 3,4-bisphosphate. ATP + 1-Phosphatidyl-1D-myo-inositol 4-phosphate <=> ADP + 1-Phosphatidyl-1D-myo-inositol 3,4-bisphosphate (R05795, EC 2.7.1.154). Catalysed by phosphatidylinositol-4-phosphate 3-kinase: 122097749, Pik3c2b, Pik3c2a.
- 1-Phosphatidyl-1D-myo-inositol 3,4-bisphosphate <=> 1-Phosphatidyl-1D-myo-inositol 3-phosphate. 1-Phosphatidyl-1D-myo-inositol 3,4-bisphosphate + H2O <=> 1-Phosphatidyl-1D-myo-inositol 3-phosphate + Orthophosphate (R07299, EC 3.1.3.66). Catalysed by inositol polyphosphate-4-phosphatase: Inpp4a, Inpp4b.
- (GlcN)1 (Ino-P)1 <=> 6-(alpha-D-glucosaminyl)-1D-myo-inositol. G00144 + H2O <=> 6-(alpha-D-glucosaminyl)-1D-myo-inositol + Phosphatidate (R06623, EC 3.1.4.50). Catalysed by glycosylphosphatidylinositol phospholipase D: Gpld1 (122111059).
- (GlcN)1 (Ino(acyl)-P)1 (Man)3 (EtN)1 (P)1 <=> (GlcN)1 (Ino(acyl)-P)1 (Man)4 (EtN)1 (P)1. Dolichyl phosphate D-mannose + G00149 <=> Dolichyl phosphate + G00140 (R07129, EC 2.4.1.-). Catalysed by GPI mannosyltransferase 4: Pigz (122099394).
- (GlcN)1 (Ino(acyl)-P)1 (Man)4 (EtN)1 (P)1 <=> (GlcN)1 (Ino(acyl)-P)1 (Man)4 (EtN)2 (P)2. Phosphatidylethanolamine + G00140 <=> 1,2-Diacyl-sn-glycerol + G00141 (R05923, EC 2.7.-.-). Catalysed by GPI ethanolamine phosphate transferase 2/3 subunit F: Pigf; GPI ethanolamine phosphate transferase 3 subunit O: Pigo.
- (GlcN)1 (Ino(acyl)-P)1 (Man)4 (EtN)2 (P)2 <=> (GlcN)1 (Ino(acyl)-P)1 (Man)4 (EtN)3 (P)3. Phosphatidylethanolamine + G00141 <=> 1,2-Diacyl-sn-glycerol + G00151 (R05924, EC 2.7.-.-). Catalysed by GPI ethanolamine phosphate transferase 2/3 subunit F: Pigf; ethanolamine phosphate transferase 2 subunit G: Pigg.
- Menaquinone <=> Menaquinol. Menaquinone + H+ + NADH <=> Menaquinol + NAD+ (R02964, EC 1.6.5.2). Catalysed by NAD(P)H dehydrogenase (quinone): Nqo1 (122126124).
- 2-Polyprenyl-6-methoxyphenol <=> 2-Polyprenyl-6-methoxy-1,4-benzoquinone. 2-Polyprenyl-6-methoxyphenol + Oxygen <=> 2-Polyprenyl-6-methoxy-1,4-benzoquinone + H2O (R08773, EC 1.14.13.-). Catalysed by 4-hydroxy-3-polyprenylbenzoate 5-hydroxylase / 2-methoxy-6-polyprenylphenol 4-hydroxylase: Coq6.
- 2-Polyprenyl-6-methoxy-1,4-benzoquinone <=> 2-Polyprenyl-3-methyl-6-methoxy-1,4-benzoquinone. 2-Polyprenyl-6-methoxy-1,4-benzoquinone + S-Adenosyl-L-methionine <=> 2-Polyprenyl-3-methyl-6-methoxy-1,4-benzoquinone + S-Adenosyl-L-homocysteine (R08774). Catalysed by 2-methoxy-6-polyprenyl-1,4-benzoquinol methylase: Coq5.
- 2-Polyprenyl-3-methyl-6-methoxy-1,4-benzoquinone <=> 2-Polyprenyl-3-methyl-5-hydroxy-6-methoxy-1,4-benzoquinone. 2-Polyprenyl-3-methyl-6-methoxy-1,4-benzoquinone + Reduced acceptor + Oxygen <=> 2-Polyprenyl-3-methyl-5-hydroxy-6-methoxy-1,4-benzoquinone + Acceptor + H2O (R08775, EC 1.14.13.-). Catalysed by 3-demethoxyubiquinol 3-hydroxylase: Coq7.
- UDP-glucose <=> D-Glucose 1-phosphate. UDP-glucose + H2O <=> UMP + D-Glucose 1-phosphate (R00287, EC 3.6.1.9). Catalysed by ectonucleotide pyrophosphatase/phosphodiesterase family member 1/3: Enpp1, Enpp3.
- Sucrose <=> D-Glucose + D-Fructose. Sucrose + H2O <=> D-Fructose + D-Glucose (R00801, EC 3.2.1.10, 3.2.1.20, 3.2.1.48). Catalysed by sucrase-isomaltase: Si; maltase-glucoamylase: Mgam2; lysosomal alpha-glucosidase: Gaa (122099397); neutral alpha-glucosidase C: Ganc (122114609).
- D-Glucose 1-phosphate <=> alpha-D-Glucose 1,6-bisphosphate. 3-Phospho-D-glyceroyl phosphate + D-Glucose 1-phosphate <=> 3-Phospho-D-glycerate + alpha-D-Glucose 1,6-bisphosphate (R01660, EC 2.7.1.106). Catalysed by glucose-1,6-bisphosphate synthase: Pgm2l1 (122116365).
- alpha,alpha-Trehalose <=> D-Glucose. alpha,alpha-Trehalose + H2O <=> 2 D-Glucose (R00010, EC 3.2.1.28). Catalysed by alpha,alpha-trehalase: Treh (122110376).
- Cellobiose <=> D-Glucose. Cellobiose + H2O <=> 2 D-Glucose (R00306, EC 3.2.1.21). Catalysed by beta-glucosidase: 122104099.
- Cellodextrin <=> Cellobiose. Cellodextrin + (n-2) H2O <=> (n-2) D-Glucose + Cellobiose (R02887, EC 3.2.1.21). Catalysed by beta-glucosidase: 122104099.
- beta-D-Glucoside <=> D-Glucose. beta-D-Glucoside + H2O <=> D-Glucose + ROH (R03527, EC 3.2.1.21). Catalysed by beta-glucosidase: 122104099.
- UDP-glucuronate <=> D-Glucuronate. UDP-glucuronate + H2O <=> UDP + D-Glucuronate (R08615, EC 2.4.1.17). Catalysed by glucuronosyltransferase: 122106621, 122106622, 122106623, 122106624, 122106641, 122106682, 122106689, 122106690, 122106726, 122106780, 122106781, 122106782, 122106783, 122106784, 122106894, 122107325, 122107326, 122107524, 122107525.
- D-Glucuronolactone <=> D-Glucarate. D-Glucuronolactone + NAD+ + 2 H2O <=> D-Glucarate + NADH + H+ (R02957, EC 1.2.1.3). Catalysed by aldehyde dehydrogenase (NAD+): Aldh2, Aldh3a2, Aldh1b1; aldehyde dehydrogenase family 9 member A1: Aldh9a1; aldehyde dehydrogenase family 7 member A1: Aldh7a1.
- L-Arabitol <=> L-Arabinose. L-Arabitol + NAD+ <=> L-Arabinose + NADH + H+ (R01758, EC 1.1.1.21). Catalysed by aldehyde reductase: 122099550, 122099554, 122099557.
- L-Arabitol <=> L-Arabinose. L-Arabitol + NADP+ <=> L-Arabinose + NADPH + H+ (R01759, EC 1.1.1.21). Catalysed by aldehyde reductase: 122099550, 122099554, 122099557.
- (GlcNAc)3 (Man)3 (Asn)1 <=> (GlcNAc)3 (LFuc)1 (Man)3 (Asn)1. GDP-L-fucose + G00014 <=> GDP + G10770 (R09319, EC 2.4.1.68). Catalysed by glycoprotein 6-alpha-L-fucosyltransferase: Fut8.
- (Gal)1 (GlcNAc)3 (LFuc)1 (Man)3 (Asn)1 <=> (Gal)1 (GlcNAc)2 (LFuc)1 (Man)3 (Asn)1. G13057 + H2O <=> N-Acetyl-D-glucosamine + G13058 (R09323, EC 3.2.1.52). Catalysed by hexosaminidase: Hexd (122122406).
- Indole-3-acetaldehyde <=> Indole-3-acetate. Indole-3-acetaldehyde + NAD+ + H2O <=> Indole-3-acetate + NADH + H+ (R02678, EC 1.2.1.3). Catalysed by aldehyde dehydrogenase (NAD+): Aldh2, Aldh3a2, Aldh1b1; aldehyde dehydrogenase family 9 member A1: Aldh9a1; aldehyde dehydrogenase family 7 member A1: Aldh7a1.
- L-Tryptophan <=> Indolepyruvate. L-Tryptophan + H2O + Oxygen <=> Indolepyruvate + Ammonia + Hydrogen peroxide (R00677, EC 1.4.3.2). Catalysed by L-amino-acid oxidase: 122103786, 122103787, 122103789, 122103841, Il4i1.
- 3,4-Dihydroxyphenylacetaldehyde <=> 3,4-Dihydroxyphenylacetate. 3,4-Dihydroxyphenylacetaldehyde + NAD+ + H2O <=> 3,4-Dihydroxyphenylacetate + NADH + H+ (R03300, EC 1.2.1.5). Catalysed by aldehyde dehydrogenase (NAD(P)+): Aldh3a1, Aldh3b1, Aldh3b2.
- 3,4-Dihydroxyphenylacetaldehyde <=> 3,4-Dihydroxyphenylacetate. 3,4-Dihydroxyphenylacetaldehyde + NADP+ + H2O <=> 3,4-Dihydroxyphenylacetate + NADPH + H+ (R03302, EC 1.2.1.5). Catalysed by aldehyde dehydrogenase (NAD(P)+): Aldh3a1, Aldh3b1, Aldh3b2.
- L-Formylkynurenine <=> Formylanthranilate. L-Formylkynurenine + H2O <=> Formylanthranilate + L-Alanine (R03936, EC 3.7.1.3). Catalysed by kynureninase: Kynu.
- Formylanthranilate <=> Anthranilate. Formylanthranilate + H2O <=> Formate + Anthranilate (R00988, EC 3.5.1.9). Catalysed by arylformamidase: Afmid, 122097910.
- Anthranilate <=> L-Kynurenine. L-Kynurenine + H2O <=> Anthranilate + L-Alanine (R00987, EC 3.7.1.3). Catalysed by kynureninase: Kynu.
- L-Kynurenine <=> 4-(2-Aminophenyl)-2,4-dioxobutanoate. L-Kynurenine + 2-Oxoglutarate <=> 4-(2-Aminophenyl)-2,4-dioxobutanoate + L-Glutamate (R01956, EC 2.6.1.7). Catalysed by kynurenine---oxoglutarate transaminase / cysteine-S-conjugate beta-lyase / glutamine---phenylpyruvate transaminase: Kyat1, Kyat3; kynurenine/2-aminoadipate aminotransferase: Aadat.
- 3-Hydroxyanthranilate <=> Cinnavalininate. 2 3-Hydroxyanthranilate + 4 Oxygen <=> Cinnavalininate + 2 Superoxide + 2 Hydrogen peroxide + 2 H+ (R02670, EC 1.11.1.6). Catalysed by catalase: Cat.
- Nicotinate D-ribonucleotide <=> Nicotinate. Nicotinate D-ribonucleotide + Diphosphate + ADP + Orthophosphate <=> Nicotinate + 5-Phospho-alpha-D-ribose 1-diphosphate + ATP + H2O + H+ (R01724, EC 6.3.4.21). Catalysed by nicotinate phosphoribosyltransferase: Naprt (122098892).
- Nicotinamide <=> 1-Methylnicotinamide. S-Adenosyl-L-methionine + Nicotinamide + H+ <=> S-Adenosyl-L-homocysteine + 1-Methylnicotinamide (R01269, EC 2.1.1.1). Catalysed by nicotinamide N-methyltransferase: Nnmt (122110266).
- 1-Methylnicotinamide <=> N1-Methyl-4-pyridone-5-carboxamide. 1-Methylnicotinamide + Oxygen + H2O <=> N1-Methyl-4-pyridone-5-carboxamide + Hydrogen peroxide + H+ (R04085, EC 1.2.3.1). Catalysed by aldehyde oxidase: 122096444, Aox1, 122096446, 122096447.
- 1-Methylnicotinamide <=> N1-Methyl-2-pyridone-5-carboxamide. 1-Methylnicotinamide + Oxygen + H2O <=> N1-Methyl-2-pyridone-5-carboxamide + Hydrogen peroxide + H+ (R08408, EC 1.2.3.1). Catalysed by aldehyde oxidase: 122096444, Aox1, 122096446, 122096447.
- Nicotinate D-ribonucleotide <=> Deamino-NAD+. Deamino-NAD+ + H2O <=> AMP + Nicotinate D-ribonucleotide (R03004, EC 3.6.1.22, 3.6.1.9). Catalysed by ectonucleotide pyrophosphatase/phosphodiesterase family member 1/3: Enpp1, Enpp3; NAD+ diphosphatase: Nudt13 (122116487), Nudt12 (122117232).
- Nicotinate D-ribonucleotide <=> Nicotinate D-ribonucleoside. Nicotinate D-ribonucleotide + H2O <=> Nicotinate D-ribonucleoside + Orthophosphate (R03346, EC 3.1.3.5). Catalysed by 5'-nucleotidase: Nt5dc4, Nt5m, Nt5c1b, Nt5c1a, Nt5c2, 122117370, Nt5c; 5'-nucleotidase: Nt5e.
- Nicotinate D-ribonucleoside <=> Nicotinate. Nicotinate D-ribonucleoside + Orthophosphate <=> Nicotinate + alpha-D-Ribose 1-phosphate + H+ (R02295, EC 2.4.2.1). Catalysed by purine-nucleoside phosphorylase: Pnp.
- Nicotinate D-ribonucleotide <=> Nicotinate D-ribonucleoside. Nicotinate D-ribonucleotide + ADP <=> Nicotinate D-ribonucleoside + ATP (R03347, EC 2.7.1.173). Catalysed by nicotinamide/nicotinate riboside kinase: Nmrk1 (122095135), Nmrk2 (122099300).
- NAD+ <=> Nicotinamide. NAD+ + H2O <=> Nicotinamide + ADP-ribose (R00102, EC 3.2.2.6). Catalysed by ADP-ribosyl cyclase 1: Cd38 (122104097); ADP-ribosyl cyclase 2: Bst1 (122104071); NAD(+) hydrolase SARM1: Sarm1 (122119283).
- NAD+ <=> NADP+. ATP + NAD+ <=> ADP + NADP+ (R00104, EC 2.7.1.23). Catalysed by NAD+ kinase: Nadk2 (122117010), Nadk (122127328).
- NAD+ <=> Nicotinamide. NAD+ + Histone N6-acetyl-L-lysine + H2O <=> Nicotinamide + Histone-L-lysine + O-Acetyl-ADP-ribose + H+ (R10633, EC 2.3.1.286). Catalysed by NAD-dependent protein deacetylase sirtuin 1: Sirt1 (122122290); NAD-dependent protein deacetylase sirtuin 2: Sirt2 (122097405), 122125256; NAD-dependent protein deacetylase sirtuin 3: Sirt3 (122095019); NAD-dependent protein deacetylase/lipoamidase sirtuin 4: Sirt4 (122099034); NAD-dependent protein deacetylase sirtuin 5: Sirt5 (122106975); NAD-dependent protein deacetylase sirtuin 6: Sirt6 (122099339); NAD-dependent protein deacetylase sirtuin 7: Sirt7 (122099412).
- NAD+ <=> Nicotinamide. NAD+ + Protein N6-acetyl-L-lysine + H2O <=> Nicotinamide + Protein lysine + O-Acetyl-ADP-ribose + H+ (R10634, EC 2.3.1.286). Catalysed by NAD-dependent protein deacetylase sirtuin 1: Sirt1; NAD-dependent protein deacetylase sirtuin 2: Sirt2, 122125256; NAD-dependent protein deacetylase sirtuin 3: Sirt3; NAD-dependent protein deacetylase/lipoamidase sirtuin 4: Sirt4; NAD-dependent protein deacetylase sirtuin 5: Sirt5; NAD-dependent protein deacetylase sirtuin 6: Sirt6; NAD-dependent protein deacetylase sirtuin 7: Sirt7.
- NAD+ <=> NADP+. NADPH + NAD+ + H+ <=> NADP+ + NADH + H+ (R13176, EC 7.1.1.1). Catalysed by proton-translocating NAD(P)+ transhydrogenase: Nnt (122116926).
- dGDP <=> dGTP. dGTP + Pyruvate <=> dGDP + Phosphoenolpyruvate (R01858, EC 2.7.1.40). Catalysed by pyruvate kinase: Pkm; pyruvate kinase isozymes R/L: Pklr.
- dGDP <=> dGMP. ATP + dGMP <=> ADP + dGDP (R02090, EC 2.7.4.8). Catalysed by guanylate kinase: Guk1.
- dCDP <=> dCMP. ATP + dCMP <=> ADP + dCDP (R01665, EC 2.7.4.14). Catalysed by UMP-CMP kinase: Cmpk1; UMP-CMP kinase 2, mitochondrial: Cmpk2.
- dCDP <=> dCMP. dCDP + H2O <=> dCMP + Orthophosphate (R01667, EC 3.6.1.12). Catalysed by dCTP diphosphatase: Dctpp1.
- Links Enzyme N6-(lipoyl)lysine + 4-Methyl-2-oxopentanoate and [Dihydrolipoyllysine-residue (2-methylpropanoyl)transferase] S-(3-methylbutanoyl)dihydrolipoyllysine. 4-Methyl-2-oxopentanoate + Enzyme N6-(lipoyl)lysine <=> [Dihydrolipoyllysine-residue (2-methylpropanoyl)transferase] S-(3-methylbutanoyl)dihydrolipoyllysine + CO2 (R01702, EC 1.2.4.4). Catalysed by 2-oxoisovalerate dehydrogenase E1 component subunit alpha: Bckdha; 2-oxoisovalerate dehydrogenase E1 component subunit beta: Bckdhb.
- L-Arginine <=> N(omega)-Hydroxyarginine. L-Arginine + Oxygen + NADPH + H+ <=> N(omega)-Hydroxyarginine + NADP+ + H2O (R00558, EC 1.14.13.39). Catalysed by nitric-oxide synthase, brain: Nos1 (122099033); nitric-oxide synthase, inducible: Nos2 (122120264); nitric-oxide synthase, endothelial: Nos3 (122105913).
- N(omega)-Hydroxyarginine <=> Nitric oxide. NADPH + 2 N(omega)-Hydroxyarginine + 2 Oxygen + H+ <=> NADP+ + 2 Nitric oxide + 2 L-Citrulline + 2 H2O (R00111, EC 1.14.13.39). Catalysed by nitric-oxide synthase, brain: Nos1; nitric-oxide synthase, inducible: Nos2; nitric-oxide synthase, endothelial: Nos3.
- 4-Guanidinobutanoate <=> 4-Aminobutanoate. L-Arginine + 4-Aminobutanoate <=> L-Ornithine + 4-Guanidinobutanoate (R01989, EC 2.1.4.1). Catalysed by glycine amidinotransferase: Gatm.
- 4-Aminobutanoate <=> Homocarnosine. ATP + L-Histidine + 4-Aminobutanoate <=> ADP + Orthophosphate + Homocarnosine (R01991, EC 6.3.2.11). Catalysed by carnosine synthase: Carns1.
- 4-Aminobutanoate <=> Homocarnosine. Homocarnosine + H2O <=> 4-Aminobutanoate + L-Histidine (R01992, EC 3.4.13.18, 3.4.13.20). Catalysed by beta-Ala-His dipeptidase: Cndp1; cytosolic nonspecific dipeptidase: Cndp2.
- 4-Guanidinobutanoate <=> 4-Aminobutanoate. 4-Guanidinobutanoate + H2O <=> 4-Aminobutanoate + Urea (R01990, EC 3.5.3.7). Catalysed by taurocyamine/4-guanidinobutanoate/3-guanidinopropanoate hydrolase: Agmat (122099131).
- D-Arginine <=> 5-Guanidino-2-oxopentanoate. D-Arginine + H2O + Oxygen <=> 5-Guanidino-2-oxopentanoate + Ammonia + Hydrogen peroxide (R02923, EC 1.4.3.3). Catalysed by D-amino-acid oxidase: Dao.
- L-Citrulline <=> L-Arginine. 2 L-Arginine + 4 Oxygen + 3 NADPH + 3 H+ <=> 2 Nitric oxide + 2 L-Citrulline + 3 NADP+ + 4 H2O (R00557, EC 1.14.13.39). Catalysed by nitric-oxide synthase, brain: Nos1; nitric-oxide synthase, inducible: Nos2; nitric-oxide synthase, endothelial: Nos3.
- Pyridoxal phosphate <=> Pyridoxamine phosphate. Pyridoxamine phosphate + H2O + Oxygen <=> Pyridoxal phosphate + Ammonia + Hydrogen peroxide (R00277, EC 1.4.3.5). Catalysed by pyridoxamine 5'-phosphate oxidase: Pnpo.
- Pyridoxamine phosphate <=> Pyridoxamine. ATP + Pyridoxamine <=> ADP + Pyridoxamine phosphate (R02493, EC 2.7.1.35). Catalysed by pyridoxine kinase: Pdxk.
- Pyridoxamine phosphate <=> Pyridoxamine. Pyridoxamine + Orthophosphate <=> Pyridoxamine phosphate + H2O (R02494, EC 3.1.3.74). Catalysed by pyridoxal phosphatase: Pdxp; pyridoxal phosphate phosphatase PHOSPHO2: Phospho2.
- D-Gluconic acid <=> D-Glucono-1,5-lactone. D-Glucono-1,5-lactone + H2O <=> D-Gluconic acid (R01519, EC 3.1.1.17). Catalysed by gluconolactonase: Rgn.
- D-Gluconic acid <=> 6-Phospho-D-gluconate. ATP + D-Gluconic acid <=> ADP + 6-Phospho-D-gluconate (R01737, EC 2.7.1.12). Catalysed by gluconokinase: Idnk (122122114).
- Tryptamine <=> Indole-3-acetaldehyde. Tryptamine + H2O + Oxygen <=> Indole-3-acetaldehyde + Ammonia + Hydrogen peroxide (R02173, EC 1.4.3.22, 1.4.3.4). Catalysed by monoamine oxidase: 122110911, Maob; diamine oxidase: Aoc1 (122105942).
- Pregnenolone <=> 3beta-Hydroxypregn-5-en-20-one sulfate. Pregnenolone + Sulfate <=> 3beta-Hydroxypregn-5-en-20-one sulfate + H2O (R08942, EC 3.1.6.2). Catalysed by steryl-sulfatase: 122101927, 122101928, 122102695.
- Pregnenolone <=> 3beta-Hydroxypregn-5-en-20-one sulfate. Pregnenolone + 3'-Phosphoadenylyl sulfate <=> 3beta-Hydroxypregn-5-en-20-one sulfate + Adenosine 3',5'-bisphosphate (R08978, EC 2.8.2.2). Catalysed by alcohol sulfotransferase: Sult2b1.
- 17alpha-Hydroxyprogesterone <=> Androstenedione. 17alpha-Hydroxyprogesterone + [Reduced NADPH---hemoprotein reductase] + Oxygen <=> Androstenedione + Acetate + [Oxidized NADPH---hemoprotein reductase] + H2O (R08518, EC 1.14.14.32). Catalysed by steroid 17alpha-monooxygenase / 17alpha-hydroxyprogesterone deacetylase: 122115926.
- Androstenedione <=> 11beta-Hydroxyandrost-4-ene-3,17-dione. 2 Reduced adrenal ferredoxin + Androstenedione + Oxygen + 2 H+ <=> 11beta-Hydroxyandrost-4-ene-3,17-dione + 2 Oxidized adrenal ferredoxin + H2O (R02725, EC 1.14.15.4). Catalysed by steroid 11beta-monooxygenase: 122125332, 122125344.
- 11beta-Hydroxyandrost-4-ene-3,17-dione <=> Adrenosterone. 11beta-Hydroxyandrost-4-ene-3,17-dione + NADP+ <=> Adrenosterone + NADPH + H+ (R04758, EC 1.1.1.146). Catalysed by corticosteroid 11-beta-dehydrogenase isozyme 1: Hsd11b1, Hsd11b1l.
- Androstenedione <=> 5alpha-Androstane-3,17-dione. 5alpha-Androstane-3,17-dione + NADP+ <=> Androstenedione + NADPH + H+ (R10242, EC 1.3.1.22). Catalysed by 3-oxo-5-alpha-steroid 4-dehydrogenase 1: Srd5a1; 3-oxo-5-alpha-steroid 4-dehydrogenase 2: Srd5a2; 3-oxo-5-alpha-steroid 4-dehydrogenase 3 / polyprenol reductase: Srd5a3.
- 5alpha-Androstane-3,17-dione <=> Dihydrotestosterone. 5alpha-Androstane-3,17-dione + NADPH + H+ <=> Dihydrotestosterone + NADP+ (R13220, EC 1.1.1.51, 1.1.1.64). Catalysed by aldo-keto reductase family 1 member C3: 122113031; testosterone 17beta-dehydrogenase (NADP+): Hsd17b3.
- 5alpha-Androstane-3,17-dione <=> Dihydrotestosterone. 5alpha-Androstane-3,17-dione + NADH + H+ <=> Dihydrotestosterone + NAD+ (R13221, EC 1.1.1.51). Catalysed by aldo-keto reductase family 1 member C3: 122113031.
- Androsterone <=> 5alpha-Androstane-3,17-dione. Androsterone + NAD+ <=> 5alpha-Androstane-3,17-dione + NADH + H+ (R02476, EC 1.1.1.239, 1.1.1.-). Catalysed by 17beta-estradiol 17-dehydrogenase / all-trans-retinol dehydrogenase (NAD+) / 3alpha(17beta)-hydroxysteroid dehydrogenase (NAD+): Hsd17b6; 11-cis-retinol dehydrogenase / 3alpha-hydroxysteroid dehydrogenase: Rdh5; retinol dehydrogenase / 3alpha-hydroxysteroid dehydrogenase: Dhrs9.
- Androsterone <=> Androsterone glucuronide. Androsterone + UDP-glucuronate <=> Androsterone glucuronide + UDP (R02478, EC 2.4.1.17). Catalysed by glucuronosyltransferase: 122106621, 122106622, 122106623, 122106624, 122106641, 122106682, 122106689, 122106690, 122106726, 122106780, 122106781, 122106782, 122106783, 122106784, 122106894, 122107325, 122107326, 122107524, 122107525.
- Progesterone <=> 20alpha-Hydroxy-4-pregnen-3-one. 20alpha-Hydroxy-4-pregnen-3-one + NAD+ <=> Progesterone + NADH + H+ (R02207, EC 1.1.1.149). Catalysed by 20alpha-hydroxysteroid dehydrogenase: 122113030.
- Progesterone <=> 20alpha-Hydroxy-4-pregnen-3-one. 20alpha-Hydroxy-4-pregnen-3-one + NADP+ <=> Progesterone + NADPH + H+ (R02209, EC 1.1.1.149). Catalysed by 20alpha-hydroxysteroid dehydrogenase: 122113030.
- Progesterone <=> 5beta-Pregnane-3,20-dione. 5beta-Pregnane-3,20-dione + Acceptor <=> Progesterone + Reduced acceptor (R02215, EC 1.3.99.6). Catalysed by 3-oxo-5-beta-steroid 4-dehydrogenase: Akr1d1.
- Progesterone <=> 11beta-Hydroxyprogesterone. Progesterone + 2 Reduced ferredoxin + Oxygen + 2 H+ <=> 11beta-Hydroxyprogesterone + 2 Oxidized ferredoxin + H2O (R02218, EC 1.14.15.4). Catalysed by steroid 11beta-monooxygenase: 122125332, 122125344.
- 11beta-Hydroxyprogesterone <=> Corticosterone. 11beta-Hydroxyprogesterone + [Reduced NADPH---hemoprotein reductase] + Oxygen <=> Corticosterone + [Oxidized NADPH---hemoprotein reductase] + H2O (R03849, EC 1.14.14.16). Catalysed by steroid 21-monooxygenase: 122111110.
- Progesterone <=> 5beta-Pregnane-3,20-dione. Progesterone + NADPH + H+ <=> 5beta-Pregnane-3,20-dione + NADP+ (R02219, EC 1.3.1.3). Catalysed by 3-oxo-5-beta-steroid 4-dehydrogenase: Akr1d1.
- Dehydroepiandrosterone <=> Dehydroepiandrosterone sulfate. Dehydroepiandrosterone sulfate + H2O <=> Dehydroepiandrosterone + Sulfate (R03404, EC 3.1.6.2). Catalysed by steryl-sulfatase: 122101927, 122101928, 122102695.
- Dehydroepiandrosterone <=> Dehydroepiandrosterone sulfate. 3'-Phosphoadenylyl sulfate + Dehydroepiandrosterone <=> Adenosine 3',5'-bisphosphate + Dehydroepiandrosterone sulfate (R03405, EC 2.8.2.2). Catalysed by alcohol sulfotransferase: Sult2b1.
- Estrone <=> Estrone 3-sulfate. 3'-Phosphoadenylyl sulfate + Estrone <=> Adenosine 3',5'-bisphosphate + Estrone 3-sulfate (R02350, EC 2.8.2.4). Catalysed by estrone sulfotransferase: 122106707.

The pathway described above: Metabolic pathways - Dipodomys spectabilis (banner-tailed kangaroo rat)
KEGG pathway dsp01100
